galactolipid synthesis, prokaryotic pathway in Arabidopsis thaliana
Subsystem of Model Exported from COBRA Toolbox (emilpaulitz/PCM), a genome-scale metabolic model of Arabidopsis thaliana. It holds 67 reactions and 10 genes.

1. monogalactosyldiacylglycerol synthase (MGDGS_h1_EXP_1), EC 2.4.1.46
   UDP-alpha-D-galactose [chloroplast] + [GL0201] DG(16:0/16:0) [chloroplastMembrane] + 4.13855 prot_Q9SI93 [chloroplast] → Uridine diphosphate [chloroplast] + H+, proton [chloroplast] + [GL0501] MGDG(16:0/16:0) [chloroplastMembrane]
   Genes: MGDC

2. palmitoyl-(glycerolipid) 7-desaturase (FAD5_h1_EXP_1), EC 1.14.19.42
   O2, oxygen [chloroplast] + 2 H+, proton [chloroplast] + 2 Reduced ferredoxin [chloroplast] + [GL0501] MGDG(16:0/16:0) [chloroplastMembrane] + 69.5752 prot_Q949X0 [chloroplast] → 2 H2O, water [chloroplast] + 2 Oxidized ferredoxin [chloroplast] + [GL0501] MGDG(16:0/16:1(7Z)) [chloroplastMembrane]
   Genes: FAD5

3. digalactosyldiacylglycerol synthase (DGDGS_h2_EXP_1), EC 2.4.1.241
   UDP-alpha-D-galactose [chloroplast] + [GL0501] MGDG(16:0/16:1(7Z)) [chloroplastMembrane] + 8.13291 prot_Q9S7D1 [chloroplast] → Uridine diphosphate [chloroplast] + H+, proton [chloroplast] + [GL0501] DGDG(16:0_16:1(7Z)) [chloroplastMembrane]
   Genes: DGD1

4. palmitoyl-(glycerolipid) 7-desaturase (FAD5_h1_EXP_2), EC 1.14.19.42
   O2, oxygen [chloroplast] + 2 H+, proton [chloroplast] + 2 Reduced ferredoxin [chloroplast] + [GL0501] MGDG(16:0/16:0) [chloroplastMembrane] + 6.91879 prot_Q9LVZ3 [chloroplast] → 2 H2O, water [chloroplast] + 2 Oxidized ferredoxin [chloroplast] + [GL0501] MGDG(16:0/16:1(7Z)) [chloroplastMembrane]
   Genes: AT3G15870

5. digalactosyldiacylglycerol synthase (DGDGS_h2_EXP_2), EC 2.4.1.241
   UDP-alpha-D-galactose [chloroplast] + [GL0501] MGDG(16:0/16:1(7Z)) [chloroplastMembrane] + 20.2463 prot_Q8W1S1 [chloroplast] → Uridine diphosphate [chloroplast] + H+, proton [chloroplast] + [GL0501] DGDG(16:0_16:1(7Z)) [chloroplastMembrane]
   Genes: DGD2

6. palmitoyl-(glycerolipid) 7-desaturase (FAD5_h2_EXP_1), EC 1.14.19.42
   O2, oxygen [chloroplast] + 2 H+, proton [chloroplast] + 2 Reduced ferredoxin [chloroplast] + [GL0501] MGDG(16:0/16:1(7Z)) [chloroplastMembrane] + 69.5752 prot_Q949X0 [chloroplast] → 2 H2O, water [chloroplast] + 2 Oxidized ferredoxin [chloroplast] + [GL0501] MGDG(16:1(7Z)/16:1(7Z)) [chloroplastMembrane]
   Genes: FAD5

7. digalactosyldiacylglycerol synthase (DGDGS_h3_EXP_1), EC 2.4.1.241
   UDP-alpha-D-galactose [chloroplast] + [GL0501] MGDG(16:1(7Z)/16:1(7Z)) [chloroplastMembrane] + 8.13291 prot_Q9S7D1 [chloroplast] → Uridine diphosphate [chloroplast] + H+, proton [chloroplast] + [GL0501] DGDG(16:1(7Z)/16:1(7Z)) [chloroplastMembrane]
   Genes: DGD1

8. palmitoyl-(glycerolipid) 7-desaturase (FAD5_h2_EXP_2), EC 1.14.19.42
   O2, oxygen [chloroplast] + 2 H+, proton [chloroplast] + 2 Reduced ferredoxin [chloroplast] + [GL0501] MGDG(16:0/16:1(7Z)) [chloroplastMembrane] + 6.91879 prot_Q9LVZ3 [chloroplast] → 2 H2O, water [chloroplast] + 2 Oxidized ferredoxin [chloroplast] + [GL0501] MGDG(16:1(7Z)/16:1(7Z)) [chloroplastMembrane]
   Genes: AT3G15870

9. digalactosyldiacylglycerol synthase (DGDGS_h3_EXP_2), EC 2.4.1.241
   UDP-alpha-D-galactose [chloroplast] + [GL0501] MGDG(16:1(7Z)/16:1(7Z)) [chloroplastMembrane] + 20.2463 prot_Q8W1S1 [chloroplast] → Uridine diphosphate [chloroplast] + H+, proton [chloroplast] + [GL0501] DGDG(16:1(7Z)/16:1(7Z)) [chloroplastMembrane]
   Genes: DGD2

10. palmitoyl-(glycerolipid) 7-desaturase (FAD5_h3_EXP_1), EC 1.14.19.42
   O2, oxygen [chloroplast] + 2 H+, proton [chloroplast] + 2 Reduced ferredoxin [chloroplast] + [GL0501] MGDG(18:1(9Z)/16:0), prokaryotic [chloroplastMembrane] + 69.5752 prot_Q949X0 [chloroplast] → 2 H2O, water [chloroplast] + 2 Oxidized ferredoxin [chloroplast] + [GL0501] MGDG(18:1(9Z)/16:1(7Z)), prokaryotic [chloroplastMembrane]
   Genes: FAD5

11. digalactosyldiacylglycerol synthase (DGDGS_h8_EXP_1), EC 2.4.1.241
   UDP-alpha-D-galactose [chloroplast] + [GL0501] MGDG(18:1(9Z)/16:1(7Z)), prokaryotic [chloroplastMembrane] + 8.13291 prot_Q9S7D1 [chloroplast] → Uridine diphosphate [chloroplast] + H+, proton [chloroplast] + [GL0501] DGDG(18:1(9Z)/16:1(7Z)), prokaryotic [chloroplastMembrane]
   Genes: DGD1

12. palmitoyl-(glycerolipid) 7-desaturase (FAD5_h3_EXP_2), EC 1.14.19.42
   O2, oxygen [chloroplast] + 2 H+, proton [chloroplast] + 2 Reduced ferredoxin [chloroplast] + [GL0501] MGDG(18:1(9Z)/16:0), prokaryotic [chloroplastMembrane] + 69.1879 prot_Q9LVZ3 [chloroplast] → 2 H2O, water [chloroplast] + 2 Oxidized ferredoxin [chloroplast] + [GL0501] MGDG(18:1(9Z)/16:1(7Z)), prokaryotic [chloroplastMembrane]
   Genes: AT3G15870

13. digalactosyldiacylglycerol synthase (DGDGS_h8_EXP_2), EC 2.4.1.241
   UDP-alpha-D-galactose [chloroplast] + [GL0501] MGDG(18:1(9Z)/16:1(7Z)), prokaryotic [chloroplastMembrane] + 20.2463 prot_Q8W1S1 [chloroplast] → Uridine diphosphate [chloroplast] + H+, proton [chloroplast] + [GL0501] DGDG(18:1(9Z)/16:1(7Z)), prokaryotic [chloroplastMembrane]
   Genes: DGD2

14. omega-6 fatty acid desaturase, chloroplastic (FAD6_h1), EC 1.14.19.23
   O2, oxygen [chloroplast] + 2 H+, proton [chloroplast] + 2 Reduced ferredoxin [chloroplast] + [GL0501] MGDG(16:1(7Z)/16:1(7Z)) [chloroplastMembrane] + 1.08899 prot_P46312 [chloroplast] → 2 H2O, water [chloroplast] + 2 Oxidized ferredoxin [chloroplast] + [GL0501] MGDG(16:1(7Z)/16:2(7Z,10Z)) [chloroplastMembrane]
   Genes: FAD6

15. digalactosyldiacylglycerol synthase (DGDGS_h4_EXP_1), EC 2.4.1.241
   UDP-alpha-D-galactose [chloroplast] + [GL0501] MGDG(16:1(7Z)/16:2(7Z,10Z)) [chloroplastMembrane] + 8.13291 prot_Q9S7D1 [chloroplast] → Uridine diphosphate [chloroplast] + H+, proton [chloroplast] + [GL0501] DGDG(16:1(7Z)_16:2(7Z,10Z)) [chloroplastMembrane]
   Genes: DGD1

16. omega-6 fatty acid desaturase, chloroplastic (FAD6_h10), EC 1.14.19.23
   O2, oxygen [chloroplast] + 2 H+, proton [chloroplast] + 2 Reduced ferredoxin [chloroplast] + [GL0501] DGDG(18:1(9Z)/16:0), prokaryotic [chloroplastMembrane] + 108.899 prot_P46312 [chloroplast] → 2 H2O, water [chloroplast] + 2 Oxidized ferredoxin [chloroplast] + [GL0501] DGDG(18:2(9Z,12Z)/16:0), prokaryotic [chloroplastMembrane]
   Genes: FAD6

17. sn-2 acyl-lipid omega-3 desaturase, chloroplastic (FAD7_8_h8_EXP_1), EC 1.14.19.35
   O2, oxygen [chloroplast] + 2 H+, proton [chloroplast] + 2 Reduced ferredoxin [chloroplast] + [GL0501] DGDG(18:2(9Z,12Z)/16:0), prokaryotic [chloroplastMembrane] + 83.6176 prot_P46310 [chloroplast] → 2 H2O, water [chloroplast] + 2 Oxidized ferredoxin [chloroplast] + [GL0501] DGDG(18:3(9Z,12Z,15Z)/16:0), prokaryotic [chloroplastMembrane]
   Genes: FAD7

18. sn-2 acyl-lipid omega-3 desaturase, chloroplastic (FAD7_8_h8_EXP_2), EC 1.14.19.35
   O2, oxygen [chloroplast] + 2 H+, proton [chloroplast] + 2 Reduced ferredoxin [chloroplast] + [GL0501] DGDG(18:2(9Z,12Z)/16:0), prokaryotic [chloroplastMembrane] + 81.9216 prot_P48622 [chloroplast] → 2 H2O, water [chloroplast] + 2 Oxidized ferredoxin [chloroplast] + [GL0501] DGDG(18:3(9Z,12Z,15Z)/16:0), prokaryotic [chloroplastMembrane]
   Genes: FAD8

19. omega-6 fatty acid desaturase, chloroplastic (FAD6_h11), EC 1.14.19.23
   O2, oxygen [chloroplast] + 2 H+, proton [chloroplast] + 2 Reduced ferredoxin [chloroplast] + [GL0501] DGDG(18:1(9Z)/16:2(7Z,10Z)), prokaryotic [chloroplastMembrane] + 108.899 prot_P46312 [chloroplast] → 2 H2O, water [chloroplast] + 2 Oxidized ferredoxin [chloroplast] + [GL0501] DGDG(18:2(9Z,12Z)/16:2(7Z,10Z)), prokaryotic [chloroplastMembrane]
   Genes: FAD6

20. sn-2 acyl-lipid omega-3 desaturase, chloroplastic (FAD7_8_h9_EXP_1), EC 1.14.19.35
   O2, oxygen [chloroplast] + 2 H+, proton [chloroplast] + 2 Reduced ferredoxin [chloroplast] + [GL0501] DGDG(18:2(9Z,12Z)/16:2(7Z,10Z)), prokaryotic [chloroplastMembrane] + 83.6176 prot_P46310 [chloroplast] → 2 H2O, water [chloroplast] + 2 Oxidized ferredoxin [chloroplast] + [GL0501] DGDG(18:3(9Z,12Z,15Z)/16:2(7Z,10Z)), prokaryotic [chloroplastMembrane]
   Genes: FAD7

21. sn-2 acyl-lipid omega-3 desaturase, chloroplastic (FAD7_8_h9_EXP_2), EC 1.14.19.35
   O2, oxygen [chloroplast] + 2 H+, proton [chloroplast] + 2 Reduced ferredoxin [chloroplast] + [GL0501] DGDG(18:2(9Z,12Z)/16:2(7Z,10Z)), prokaryotic [chloroplastMembrane] + 81.9216 prot_P48622 [chloroplast] → 2 H2O, water [chloroplast] + 2 Oxidized ferredoxin [chloroplast] + [GL0501] DGDG(18:3(9Z,12Z,15Z)/16:2(7Z,10Z)), prokaryotic [chloroplastMembrane]
   Genes: FAD8

22. omega-6 fatty acid desaturase, chloroplastic (FAD6_h2), EC 1.14.19.23
   O2, oxygen [chloroplast] + 2 H+, proton [chloroplast] + 2 Reduced ferredoxin [chloroplast] + [GL0501] MGDG(16:1(7Z)/16:2(7Z,10Z)) [chloroplastMembrane] + 10.8899 prot_P46312 [chloroplast] → 2 H2O, water [chloroplast] + 2 Oxidized ferredoxin [chloroplast] + [GL0501] MGDG(16:2(7Z,10Z)/16:2(7Z,10Z)) [chloroplastMembrane]
   Genes: FAD6

23. digalactosyldiacylglycerol synthase (DGDGS_h5_EXP_1), EC 2.4.1.241
   UDP-alpha-D-galactose [chloroplast] + [GL0501] MGDG(16:2(7Z,10Z)/16:2(7Z,10Z)) [chloroplastMembrane] + 8.13291 prot_Q9S7D1 [chloroplast] → Uridine diphosphate [chloroplast] + H+, proton [chloroplast] + [GL0501] DGDG(16:2(7Z,10Z)/16:2(7Z,10Z)) [chloroplastMembrane]
   Genes: DGD1

24. omega-6 fatty acid desaturase, chloroplastic (FAD6_h3), EC 1.14.19.23
   O2, oxygen [chloroplast] + 2 H+, proton [chloroplast] + 2 Reduced ferredoxin [chloroplast] + [GL0501] MGDG(18:1(9Z)/16:1(7Z)), prokaryotic [chloroplastMembrane] + 108.899 prot_P46312 [chloroplast] → 2 H2O, water [chloroplast] + 2 Oxidized ferredoxin [chloroplast] + [GL0501] MGDG(18:2(9Z,12Z)/16:1(7Z)), prokaryotic [chloroplastMembrane]
   Genes: FAD6

25. digalactosyldiacylglycerol synthase (DGDGS_h9_EXP_1), EC 2.4.1.241
   UDP-alpha-D-galactose [chloroplast] + [GL0501] MGDG(18:2(9Z,12Z)/16:1(7Z)), prokaryotic [chloroplastMembrane] + 8.13291 prot_Q9S7D1 [chloroplast] → Uridine diphosphate [chloroplast] + H+, proton [chloroplast] + [GL0501] DGDG(18:2(9Z,12Z)/16:1(7Z)), prokaryotic [chloroplastMembrane]
   Genes: DGD1

26. omega-6 fatty acid desaturase, chloroplastic (FAD6_h4), EC 1.14.19.23
   O2, oxygen [chloroplast] + 2 H+, proton [chloroplast] + 2 Reduced ferredoxin [chloroplast] + [GL0501] MGDG(18:1(9Z)/16:1(7Z)), prokaryotic [chloroplastMembrane] + 108.899 prot_P46312 [chloroplast] → 2 H2O, water [chloroplast] + 2 Oxidized ferredoxin [chloroplast] + [GL0501] MGDG(18:1(9Z)/16:2(7Z,10Z)), prokaryotic [chloroplastMembrane]
   Genes: FAD6

27. omega-6 fatty acid desaturase, chloroplastic (FAD6_h6), EC 1.14.19.23
   O2, oxygen [chloroplast] + 2 H+, proton [chloroplast] + 2 Reduced ferredoxin [chloroplast] + [GL0501] MGDG(18:1(9Z)/16:2(7Z,10Z)), prokaryotic [chloroplastMembrane] + 108.899 prot_P46312 [chloroplast] → 2 H2O, water [chloroplast] + 2 Oxidized ferredoxin [chloroplast] + [GL0501] MGDG(18:2(9Z,12Z)/16:2(7Z,10Z)), prokaryotic [chloroplastMembrane]
   Genes: FAD6

28. digalactosyldiacylglycerol synthase (DGDGS_h10_EXP_1), EC 2.4.1.241
   UDP-alpha-D-galactose [chloroplast] + [GL0501] MGDG(18:2(9Z,12Z)/16:2(7Z,10Z)), prokaryotic [chloroplastMembrane] + 8.13291 prot_Q9S7D1 [chloroplast] → Uridine diphosphate [chloroplast] + H+, proton [chloroplast] + [GL0501] DGDG(18:2(9Z,12Z)/16:2(7Z,10Z)), prokaryotic [chloroplastMembrane]
   Genes: DGD1

29. omega-6 fatty acid desaturase, chloroplastic (FAD6_h5), EC 1.14.19.23
   O2, oxygen [chloroplast] + 2 H+, proton [chloroplast] + 2 Reduced ferredoxin [chloroplast] + [GL0501] MGDG(18:2(9Z,12Z)/16:1(7Z)), prokaryotic [chloroplastMembrane] + 108.899 prot_P46312 [chloroplast] → 2 H2O, water [chloroplast] + 2 Oxidized ferredoxin [chloroplast] + [GL0501] MGDG(18:2(9Z,12Z)/16:2(7Z,10Z)), prokaryotic [chloroplastMembrane]
   Genes: FAD6

30. digalactosyldiacylglycerol synthase (DGDGS_h10_EXP_2), EC 2.4.1.241
   UDP-alpha-D-galactose [chloroplast] + [GL0501] MGDG(18:2(9Z,12Z)/16:2(7Z,10Z)), prokaryotic [chloroplastMembrane] + 20.2463 prot_Q8W1S1 [chloroplast] → Uridine diphosphate [chloroplast] + H+, proton [chloroplast] + [GL0501] DGDG(18:2(9Z,12Z)/16:2(7Z,10Z)), prokaryotic [chloroplastMembrane]
   Genes: DGD2

31. omega-6 fatty acid desaturase, chloroplastic (FAD6_h7), EC 1.14.19.23
   O2, oxygen [chloroplast] + 2 H+, proton [chloroplast] + 2 Reduced ferredoxin [chloroplast] + [GL0501] MGDG(16:0/16:1(7Z)) [chloroplastMembrane] + 108.899 prot_P46312 [chloroplast] → 2 H2O, water [chloroplast] + 2 Oxidized ferredoxin [chloroplast] + [GL0501] MGDG(16:0/16:2(7Z,10Z)) [chloroplastMembrane]
   Genes: FAD6

32. sn-2 acyl-lipid omega-3 desaturase, chloroplastic (FAD7_8_h2_EXP_1), EC 1.14.19.35
   O2, oxygen [chloroplast] + 2 H+, proton [chloroplast] + 2 Reduced ferredoxin [chloroplast] + [GL0501] MGDG(16:0/16:2(7Z,10Z)) [chloroplastMembrane] + 83.6176 prot_P46310 [chloroplast] → 2 H2O, water [chloroplast] + 2 Oxidized ferredoxin [chloroplast] + [GL0501] MGDG(16:0/16:3(7Z,10Z,13Z)) [chloroplastMembrane]
   Genes: FAD7

33. sn-2 acyl-lipid omega-3 desaturase, chloroplastic (FAD7_8_h2_EXP_2), EC 1.14.19.35
   O2, oxygen [chloroplast] + 2 H+, proton [chloroplast] + 2 Reduced ferredoxin [chloroplast] + [GL0501] MGDG(16:0/16:2(7Z,10Z)) [chloroplastMembrane] + 81.9216 prot_P48622 [chloroplast] → 2 H2O, water [chloroplast] + 2 Oxidized ferredoxin [chloroplast] + [GL0501] MGDG(16:0/16:3(7Z,10Z,13Z)) [chloroplastMembrane]
   Genes: FAD8

34. omega-6 fatty acid desaturase, chloroplastic (FAD6_h8), EC 1.14.19.23
   O2, oxygen [chloroplast] + 2 H+, proton [chloroplast] + 2 Reduced ferredoxin [chloroplast] + [GL0501] DGDG(16:1(7Z)/16:1(7Z)) [chloroplastMembrane] + 108.899 prot_P46312 [chloroplast] → 2 H2O, water [chloroplast] + 2 Oxidized ferredoxin [chloroplast] + [GL0501] DGDG(16:1(7Z)_16:2(7Z,10Z)) [chloroplastMembrane]
   Genes: FAD6

35. omega-6 fatty acid desaturase, chloroplastic (FAD6_h9), EC 1.14.19.23
   O2, oxygen [chloroplast] + 2 H+, proton [chloroplast] + 2 Reduced ferredoxin [chloroplast] + [GL0501] DGDG(16:1(7Z)_16:2(7Z,10Z)) [chloroplastMembrane] + 108.899 prot_P46312 [chloroplast] → 2 H2O, water [chloroplast] + 2 Oxidized ferredoxin [chloroplast] + [GL0501] DGDG(16:2(7Z,10Z)/16:2(7Z,10Z)) [chloroplastMembrane]
   Genes: FAD6

36. sn-2 acyl-lipid omega-3 desaturase, chloroplastic (FAD7_8_h7_EXP_1), EC 1.14.19.35
   O2, oxygen [chloroplast] + 2 H+, proton [chloroplast] + 2 Reduced ferredoxin [chloroplast] + [GL0501] DGDG(16:2(7Z,10Z)/16:2(7Z,10Z)) [chloroplastMembrane] + 83.6176 prot_P46310 [chloroplast] → 2 H2O, water [chloroplast] + 2 Oxidized ferredoxin [chloroplast] + [GL0501] DGDG(16:2(7Z,10Z)/16:3(7Z,10Z,13Z)) [chloroplastMembrane]
   Genes: FAD7

37. sn-2 acyl-lipid omega-3 desaturase, chloroplastic (FAD7_8_h7_EXP_2), EC 1.14.19.35
   O2, oxygen [chloroplast] + 2 H+, proton [chloroplast] + 2 Reduced ferredoxin [chloroplast] + [GL0501] DGDG(16:2(7Z,10Z)/16:2(7Z,10Z)) [chloroplastMembrane] + 81.9216 prot_P48622 [chloroplast] → 2 H2O, water [chloroplast] + 2 Oxidized ferredoxin [chloroplast] + [GL0501] DGDG(16:2(7Z,10Z)/16:3(7Z,10Z,13Z)) [chloroplastMembrane]
   Genes: FAD8

38. sn-2 acyl-lipid omega-3 desaturase, chloroplastic (FAD7_8_h10_EXP_1), EC 1.14.19.35
   O2, oxygen [chloroplast] + 2 H+, proton [chloroplast] + 2 Reduced ferredoxin [chloroplast] + [GL0501] DGDG(18:2(9Z,12Z)/16:3(7Z,10Z,13Z)), prokaryotic [chloroplastMembrane] + 83.6176 prot_P46310 [chloroplast] → 2 H2O, water [chloroplast] + 2 Oxidized ferredoxin [chloroplast] + [GL0501] DGDG(18:3(9Z,12Z,15Z)/16:3(7Z,10Z,13Z)), prokaryotic [chloroplastMembrane]
   Genes: FAD7

39. sn-2 acyl-lipid omega-3 desaturase, chloroplastic (FAD7_8_h10_EXP_2), EC 1.14.19.35
   O2, oxygen [chloroplast] + 2 H+, proton [chloroplast] + 2 Reduced ferredoxin [chloroplast] + [GL0501] DGDG(18:2(9Z,12Z)/16:3(7Z,10Z,13Z)), prokaryotic [chloroplastMembrane] + 81.9216 prot_P48622 [chloroplast] → 2 H2O, water [chloroplast] + 2 Oxidized ferredoxin [chloroplast] + [GL0501] DGDG(18:3(9Z,12Z,15Z)/16:3(7Z,10Z,13Z)), prokaryotic [chloroplastMembrane]
   Genes: FAD8

40. sn-2 acyl-lipid omega-3 desaturase, chloroplastic (FAD7_8_h1_EXP_1), EC 1.14.19.35
   O2, oxygen [chloroplast] + 2 H+, proton [chloroplast] + 2 Reduced ferredoxin [chloroplast] + [GL0501] MGDG(16:2(7Z,10Z)/16:2(7Z,10Z)) [chloroplastMembrane] + 83.6176 prot_P46310 [chloroplast] → 2 H2O, water [chloroplast] + 2 Oxidized ferredoxin [chloroplast] + [GL0501] MGDG(16:2(7Z,10Z)/16:3(7Z,10Z,13Z)) [chloroplastMembrane]
   Genes: FAD7

41. digalactosyldiacylglycerol synthase (DGDGS_h6_EXP_1), EC 2.4.1.241
   UDP-alpha-D-galactose [chloroplast] + [GL0501] MGDG(16:2(7Z,10Z)/16:3(7Z,10Z,13Z)) [chloroplastMembrane] + 8.13291 prot_Q9S7D1 [chloroplast] → Uridine diphosphate [chloroplast] + H+, proton [chloroplast] + [GL0501] DGDG(16:2(7Z,10Z)/16:3(7Z,10Z,13Z)) [chloroplastMembrane]
   Genes: DGD1

42. sn-2 acyl-lipid omega-3 desaturase, chloroplastic (FAD7_8_h1_EXP_2), EC 1.14.19.35
   O2, oxygen [chloroplast] + 2 H+, proton [chloroplast] + 2 Reduced ferredoxin [chloroplast] + [GL0501] MGDG(16:2(7Z,10Z)/16:2(7Z,10Z)) [chloroplastMembrane] + 8.19216 prot_P48622 [chloroplast] → 2 H2O, water [chloroplast] + 2 Oxidized ferredoxin [chloroplast] + [GL0501] MGDG(16:2(7Z,10Z)/16:3(7Z,10Z,13Z)) [chloroplastMembrane]
   Genes: FAD8

43. digalactosyldiacylglycerol synthase (DGDGS_h6_EXP_2), EC 2.4.1.241
   UDP-alpha-D-galactose [chloroplast] + [GL0501] MGDG(16:2(7Z,10Z)/16:3(7Z,10Z,13Z)) [chloroplastMembrane] + 20.2463 prot_Q8W1S1 [chloroplast] → Uridine diphosphate [chloroplast] + H+, proton [chloroplast] + [GL0501] DGDG(16:2(7Z,10Z)/16:3(7Z,10Z,13Z)) [chloroplastMembrane]
   Genes: DGD2

44. sn-2 acyl-lipid omega-3 desaturase, chloroplastic (FAD7_8_h3_EXP_1), EC 1.14.19.35
   O2, oxygen [chloroplast] + 2 H+, proton [chloroplast] + 2 Reduced ferredoxin [chloroplast] + [GL0501] MGDG(18:2(9Z,12Z)/16:2(7Z,10Z)), prokaryotic [chloroplastMembrane] + 83.6176 prot_P46310 [chloroplast] → 2 H2O, water [chloroplast] + 2 Oxidized ferredoxin [chloroplast] + [GL0501] MGDG(18:2(9Z,12Z)/16:3(7Z,10Z,13Z)), prokaryotic [chloroplastMembrane]
   Genes: FAD7

45. digalactosyldiacylglycerol synthase (DGDGS_h11_EXP_1), EC 2.4.1.241
   UDP-alpha-D-galactose [chloroplast] + [GL0501] MGDG(18:2(9Z,12Z)/16:3(7Z,10Z,13Z)), prokaryotic [chloroplastMembrane] + 8.13291 prot_Q9S7D1 [chloroplast] → Uridine diphosphate [chloroplast] + H+, proton [chloroplast] + [GL0501] DGDG(18:2(9Z,12Z)/16:3(7Z,10Z,13Z)), prokaryotic [chloroplastMembrane]
   Genes: DGD1

46. sn-2 acyl-lipid omega-3 desaturase, chloroplastic (FAD7_8_h3_EXP_2), EC 1.14.19.35
   O2, oxygen [chloroplast] + 2 H+, proton [chloroplast] + 2 Reduced ferredoxin [chloroplast] + [GL0501] MGDG(18:2(9Z,12Z)/16:2(7Z,10Z)), prokaryotic [chloroplastMembrane] + 81.9216 prot_P48622 [chloroplast] → 2 H2O, water [chloroplast] + 2 Oxidized ferredoxin [chloroplast] + [GL0501] MGDG(18:2(9Z,12Z)/16:3(7Z,10Z,13Z)), prokaryotic [chloroplastMembrane]
   Genes: FAD8

47. digalactosyldiacylglycerol synthase (DGDGS_h11_EXP_2), EC 2.4.1.241
   UDP-alpha-D-galactose [chloroplast] + [GL0501] MGDG(18:2(9Z,12Z)/16:3(7Z,10Z,13Z)), prokaryotic [chloroplastMembrane] + 20.2463 prot_Q8W1S1 [chloroplast] → Uridine diphosphate [chloroplast] + H+, proton [chloroplast] + [GL0501] DGDG(18:2(9Z,12Z)/16:3(7Z,10Z,13Z)), prokaryotic [chloroplastMembrane]
   Genes: DGD2

48. sn-2 acyl-lipid omega-3 desaturase, chloroplastic (FAD7_8_h4_EXP_1), EC 1.14.19.35
   O2, oxygen [chloroplast] + 2 H+, proton [chloroplast] + 2 Reduced ferredoxin [chloroplast] + [GL0501] MGDG(18:2(9Z,12Z)/16:2(7Z,10Z)), prokaryotic [chloroplastMembrane] + 83.6176 prot_P46310 [chloroplast] → 2 H2O, water [chloroplast] + 2 Oxidized ferredoxin [chloroplast] + [GL0501] MGDG(18:3(9Z,12Z,15Z)/16:2(7Z,10Z)), prokaryotic [chloroplastMembrane]
   Genes: FAD7

49. sn-2 acyl-lipid omega-3 desaturase, chloroplastic (FAD7_8_h6_EXP_1), EC 1.14.19.35
   O2, oxygen [chloroplast] + 2 H+, proton [chloroplast] + 2 Reduced ferredoxin [chloroplast] + [GL0501] MGDG(18:3(9Z,12Z,15Z)/16:2(7Z,10Z)), prokaryotic [chloroplastMembrane] + 83.6176 prot_P46310 [chloroplast] → 2 H2O, water [chloroplast] + 2 Oxidized ferredoxin [chloroplast] + [GL0501] MGDG(18:3(9Z,12Z,15Z)/16:3(7Z,10Z,13Z)), prokaryotic [chloroplastMembrane]
   Genes: FAD7

50. digalactosyldiacylglycerol synthase (DGDGS_h12_EXP_1), EC 2.4.1.241
   UDP-alpha-D-galactose [chloroplast] + [GL0501] MGDG(18:3(9Z,12Z,15Z)/16:3(7Z,10Z,13Z)), prokaryotic [chloroplastMembrane] + 8.13291 prot_Q9S7D1 [chloroplast] → Uridine diphosphate [chloroplast] + H+, proton [chloroplast] + [GL0501] DGDG(18:3(9Z,12Z,15Z)/16:3(7Z,10Z,13Z)), prokaryotic [chloroplastMembrane]
   Genes: DGD1

51. sn-2 acyl-lipid omega-3 desaturase, chloroplastic (FAD7_8_h4_EXP_2), EC 1.14.19.35
   O2, oxygen [chloroplast] + 2 H+, proton [chloroplast] + 2 Reduced ferredoxin [chloroplast] + [GL0501] MGDG(18:2(9Z,12Z)/16:2(7Z,10Z)), prokaryotic [chloroplastMembrane] + 81.9216 prot_P48622 [chloroplast] → 2 H2O, water [chloroplast] + 2 Oxidized ferredoxin [chloroplast] + [GL0501] MGDG(18:3(9Z,12Z,15Z)/16:2(7Z,10Z)), prokaryotic [chloroplastMembrane]
   Genes: FAD8

52. sn-2 acyl-lipid omega-3 desaturase, chloroplastic (FAD7_8_h6_EXP_2), EC 1.14.19.35
   O2, oxygen [chloroplast] + 2 H+, proton [chloroplast] + 2 Reduced ferredoxin [chloroplast] + [GL0501] MGDG(18:3(9Z,12Z,15Z)/16:2(7Z,10Z)), prokaryotic [chloroplastMembrane] + 81.9216 prot_P48622 [chloroplast] → 2 H2O, water [chloroplast] + 2 Oxidized ferredoxin [chloroplast] + [GL0501] MGDG(18:3(9Z,12Z,15Z)/16:3(7Z,10Z,13Z)), prokaryotic [chloroplastMembrane]
   Genes: FAD8

53. digalactosyldiacylglycerol synthase (DGDGS_h12_EXP_2), EC 2.4.1.241
   UDP-alpha-D-galactose [chloroplast] + [GL0501] MGDG(18:3(9Z,12Z,15Z)/16:3(7Z,10Z,13Z)), prokaryotic [chloroplastMembrane] + 20.2463 prot_Q8W1S1 [chloroplast] → Uridine diphosphate [chloroplast] + H+, proton [chloroplast] + [GL0501] DGDG(18:3(9Z,12Z,15Z)/16:3(7Z,10Z,13Z)), prokaryotic [chloroplastMembrane]
   Genes: DGD2

54. sn-2 acyl-lipid omega-3 desaturase, chloroplastic (FAD7_8_h5_EXP_1), EC 1.14.19.35
   O2, oxygen [chloroplast] + 2 H+, proton [chloroplast] + 2 Reduced ferredoxin [chloroplast] + [GL0501] MGDG(18:2(9Z,12Z)/16:3(7Z,10Z,13Z)), prokaryotic [chloroplastMembrane] + 83.6176 prot_P46310 [chloroplast] → 2 H2O, water [chloroplast] + 2 Oxidized ferredoxin [chloroplast] + [GL0501] MGDG(18:3(9Z,12Z,15Z)/16:3(7Z,10Z,13Z)), prokaryotic [chloroplastMembrane]
   Genes: FAD7

55. sn-2 acyl-lipid omega-3 desaturase, chloroplastic (FAD7_8_h5_EXP_2), EC 1.14.19.35
   O2, oxygen [chloroplast] + 2 H+, proton [chloroplast] + 2 Reduced ferredoxin [chloroplast] + [GL0501] MGDG(18:2(9Z,12Z)/16:3(7Z,10Z,13Z)), prokaryotic [chloroplastMembrane] + 81.9216 prot_P48622 [chloroplast] → 2 H2O, water [chloroplast] + 2 Oxidized ferredoxin [chloroplast] + [GL0501] MGDG(18:3(9Z,12Z,15Z)/16:3(7Z,10Z,13Z)), prokaryotic [chloroplastMembrane]
   Genes: FAD8

56. digalactosyldiacylglycerol synthase (DGDGS_h9_EXP_2), EC 2.4.1.241
   UDP-alpha-D-galactose [chloroplast] + [GL0501] MGDG(18:2(9Z,12Z)/16:1(7Z)), prokaryotic [chloroplastMembrane] + 20.2463 prot_Q8W1S1 [chloroplast] → Uridine diphosphate [chloroplast] + H+, proton [chloroplast] + [GL0501] DGDG(18:2(9Z,12Z)/16:1(7Z)), prokaryotic [chloroplastMembrane]
   Genes: DGD2

57. digalactosyldiacylglycerol synthase (DGDGS_h5_EXP_2), EC 2.4.1.241
   UDP-alpha-D-galactose [chloroplast] + [GL0501] MGDG(16:2(7Z,10Z)/16:2(7Z,10Z)) [chloroplastMembrane] + 20.2463 prot_Q8W1S1 [chloroplast] → Uridine diphosphate [chloroplast] + H+, proton [chloroplast] + [GL0501] DGDG(16:2(7Z,10Z)/16:2(7Z,10Z)) [chloroplastMembrane]
   Genes: DGD2

58. digalactosyldiacylglycerol synthase (DGDGS_h4_EXP_2), EC 2.4.1.241
   UDP-alpha-D-galactose [chloroplast] + [GL0501] MGDG(16:1(7Z)/16:2(7Z,10Z)) [chloroplastMembrane] + 20.2463 prot_Q8W1S1 [chloroplast] → Uridine diphosphate [chloroplast] + H+, proton [chloroplast] + [GL0501] DGDG(16:1(7Z)_16:2(7Z,10Z)) [chloroplastMembrane]
   Genes: DGD2

59. digalactosyldiacylglycerol synthase (DGDGS_h1_EXP_1), EC 2.4.1.241
   UDP-alpha-D-galactose [chloroplast] + [GL0501] MGDG(16:0/16:0) [chloroplastMembrane] + 8.13291 prot_Q9S7D1 [chloroplast] → Uridine diphosphate [chloroplast] + H+, proton [chloroplast] + [GL0501] DGDG(16:0/16:0) [chloroplastMembrane]
   Genes: DGD1

60. digalactosyldiacylglycerol synthase (DGDGS_h1_EXP_2), EC 2.4.1.241
   UDP-alpha-D-galactose [chloroplast] + [GL0501] MGDG(16:0/16:0) [chloroplastMembrane] + 20.2463 prot_Q8W1S1 [chloroplast] → Uridine diphosphate [chloroplast] + H+, proton [chloroplast] + [GL0501] DGDG(16:0/16:0) [chloroplastMembrane]
   Genes: DGD2

61. monogalactosyldiacylglycerol synthase (MGDGS_h1_EXP_2), EC 2.4.1.46
   UDP-alpha-D-galactose [chloroplast] + [GL0201] DG(16:0/16:0) [chloroplastMembrane] + 4.57185 prot_O81770 [chloroplast] → Uridine diphosphate [chloroplast] + H+, proton [chloroplast] + [GL0501] MGDG(16:0/16:0) [chloroplastMembrane]
   Genes: MGD1

62. monogalactosyldiacylglycerol synthase (MGDGS_h1_EXP_3), EC 2.4.1.46
   UDP-alpha-D-galactose [chloroplast] + [GL0201] DG(16:0/16:0) [chloroplastMembrane] + 4.11801 prot_O82730 [chloroplast] → Uridine diphosphate [chloroplast] + H+, proton [chloroplast] + [GL0501] MGDG(16:0/16:0) [chloroplastMembrane]
   Genes: MGD2

63. monogalactosyldiacylglycerol synthase (MGDGS_h2_EXP_1), EC 2.4.1.46
   UDP-alpha-D-galactose [chloroplast] + [GL0201] DG(18:1(9Z)/16:0), prokaryotic [chloroplastMembrane] + 4.13855 prot_Q9SI93 [chloroplast] → Uridine diphosphate [chloroplast] + H+, proton [chloroplast] + [GL0501] MGDG(18:1(9Z)/16:0), prokaryotic [chloroplastMembrane]
   Genes: MGDC

64. digalactosyldiacylglycerol synthase (DGDGS_h7_EXP_1), EC 2.4.1.241
   UDP-alpha-D-galactose [chloroplast] + [GL0501] MGDG(18:1(9Z)/16:0), prokaryotic [chloroplastMembrane] + 8.13291 prot_Q9S7D1 [chloroplast] → Uridine diphosphate [chloroplast] + H+, proton [chloroplast] + [GL0501] DGDG(18:1(9Z)/16:0), prokaryotic [chloroplastMembrane]
   Genes: DGD1

65. digalactosyldiacylglycerol synthase (DGDGS_h7_EXP_2), EC 2.4.1.241
   UDP-alpha-D-galactose [chloroplast] + [GL0501] MGDG(18:1(9Z)/16:0), prokaryotic [chloroplastMembrane] + 20.2463 prot_Q8W1S1 [chloroplast] → Uridine diphosphate [chloroplast] + H+, proton [chloroplast] + [GL0501] DGDG(18:1(9Z)/16:0), prokaryotic [chloroplastMembrane]
   Genes: DGD2

66. monogalactosyldiacylglycerol synthase (MGDGS_h2_EXP_2), EC 2.4.1.46
   UDP-alpha-D-galactose [chloroplast] + [GL0201] DG(18:1(9Z)/16:0), prokaryotic [chloroplastMembrane] + 4.57185 prot_O81770 [chloroplast] → Uridine diphosphate [chloroplast] + H+, proton [chloroplast] + [GL0501] MGDG(18:1(9Z)/16:0), prokaryotic [chloroplastMembrane]
   Genes: MGD1

67. monogalactosyldiacylglycerol synthase (MGDGS_h2_EXP_3), EC 2.4.1.46
   UDP-alpha-D-galactose [chloroplast] + [GL0201] DG(18:1(9Z)/16:0), prokaryotic [chloroplastMembrane] + 4.11801 prot_O82730 [chloroplast] → Uridine diphosphate [chloroplast] + H+, proton [chloroplast] + [GL0501] MGDG(18:1(9Z)/16:0), prokaryotic [chloroplastMembrane]
   Genes: MGD2